Cardiolipin Biosynthesis CL(20:3(11Z,14Z,17Z)/16:1(9Z)/22:5(4Z,7Z,10Z,13Z,16Z)/20:2(11Z,14Z)) (SMP0688679)

Organism: Rattus norvegicus
Category: Metabolite Pathway / Metabolic

Summary:
Cardiolipin (CL) is an important component of the inner mitochondrial membrane where it constitutes about 20% of the total lipid composition. It is essential for the optimal function of numerous enzymes that are involved in mitochondrial energy metabolism (Wikipedia). Cardiolipin biosynthesis occurs mainly in the mitochondria, but there also exists an alternative synthesis route for CDP-diacylglycerol that takes place in the endoplasmic reticulum. This second route may supplement this pathway. All membrane-localized enzymes are coloured dark green in the image. First, dihydroxyacetone phosphate (or glycerone phosphate) from glycolysis is used by the cytosolic enzyme glycerol-3-phosphate dehydrogenase [NAD(+)] to synthesize sn-glycerol 3-phosphate. Second, the mitochondrial outer membrane enzyme glycerol-3-phosphate acyltransferase esterifies an acyl-group to the sn-1 position of sn-glycerol 3-phosphate to form 1-acyl-sn-glycerol 3-phosphate (lysophosphatidic acid or LPA). Third, the enzyme 1-acyl-sn-glycerol-3-phosphate acyltransferase converts LPA into phosphatidic acid (PA or 1,2-diacyl-sn-glycerol 3-phosphate) by esterifying an acyl-group to the sn-2 position of the glycerol backbone. PA is then transferred to the inner mitochondrial membrane to continue cardiolipin synthesis. Fourth, magnesium-dependent phosphatidate cytidylyltransferase catalyzes the conversion of PA into CDP-diacylglycerol. Fifth, CDP-diacylglycerol--glycerol-3-phosphate 3-phosphatidyltransferase synthesizes phosphatidylglycerophosphate (PGP). Sixth, phosphatidylglycerophosphatase and protein-tyrosine phosphatase dephosphorylates PGP to form phosphatidylglycerol (PG). Last, cardiolipin synthase catalyzes the synthesis of cardiolipin by transferring a phosphatidyl group from a second CDP-diacylglycerol to PG. It requires a divalent metal cation cofactor.

References:
PMID 15057822, PMID 22673903, PMID 15489334, PMID 15632090